One subsystem of SRR9205961.asm1 (Gibbons-Lab/2021_microbiome_course_data), a genome-scale metabolic model of an organism or community that the file does not name: 15 reactions and 15 genes.
The model file names no subsystems; reactions are grouped by the subsystem or pathway that their identifiers have in BiGG, VMH, KEGG or MetaCyc, so a group may be only a fragment of its pathway.

reaction | equation | compartment | EC | gene rule | PMID
3-sulfino-alanine transaminase (irreversible) | 3-Sulfino-L-alanine + 2-Oxoglutarate + H+ ⇌ 3-Sulfinopyruvate + L-Glutamate | cytosol | 2.6.1.1 | k141_1_157 or k141_45_24 | -
Adenylyl-sulfate kinase | Adenosine 5'-phosphosulfate + ATP → ADP + H+ + 3'-Phosphoadenylyl sulfate | cytosol | 2.7.1.25 | - | -
Phosphoadenylyl-sulfate reductase (thioredoxin) | 3'-Phosphoadenylyl sulfate + Reduced thioredoxin → 2 H+ + Adenosine 3',5'-bisphosphate + Sulfite + Oxidized thioredoxin | cytosol | 1.8.4.8 | k141_55_36 or k141_56_14 or k141_66_71 | -
3',5'-bisphosphate nucleotidase | H2O + Adenosine 3',5'-bisphosphate → AMP + Phosphate | cytosol | 3.1.3.7, 3.1.3.97 | k141_9_34 | -
Sulfite reductase (NADPH2) | 5 H+ + 3 NADPH + Sulfite → 3 H2O + Hydrogen sulfide + 3 NADP+ | cytosol | 1.8.1.2 | k141_9_28 | -
Cysteine synthase | O-Acetyl-L-serine + Hydrogen sulfide → Acetate + L-Cysteine + H+ | cytosol | 2.5.1.47, 2.5.1.65 | k141_1_123 or k141_55_126 | -
Cysteine Desulfhydrase | L-Cysteine + H2O → Hydrogen sulfide + Ammonium + Pyruvate | cytosol | 4.4.1.1, 4.4.1.28, 4.4.1.8 | k141_15_5 or k141_45_24 or k141_55_126 | -
Cysteine synthase | O-Acetyl-L-serine + Hydrogen sulfide → Acetate + L-Cysteine + H+ | cytosol | 2.5.1.47, 2.5.1.65 | k141_1_123 | -
Cysteine transaminase | 2-Oxoglutarate + L-Cysteine → L-Glutamate + Mercaptopyruvate | cytosol | 2.6.1.1, 2.6.1.3 | k141_1_157 or k141_45_24 | -
Alanyl aminopeptidase (cys-gly) | Cys Gly + H2O → L-Cysteine + Glycine | cytosol | 3.4.11.1, 3.4.11.2, 3.4.11.23, 3.4.13.-, 3.4.13.18 | k141_56_8 or k141_61_104 or k141_62_110 or k141_65_44 | -
ASPA2 | 3-Sulfino-L-alanine + 2-Oxoglutarate + H+ → 3-Sulfinopyruvate + L-Glutamate | cytosol | - | - | -
Serine O-acetyltransferase | Acetyl-CoA + L-Serine ⇌ O-Acetyl-L-serine + CoA | cytosol | 2.3.1.30 | k141_30_7 | -
Cysteine synthase  Thiosulfate | O-Acetyl-L-serine + Reduced thioredoxin + Thiosulfate → Acetate + L-Cysteine + H+ + Sulfite + Oxidized thioredoxin | cytosol | 2.5.1.47, 2.5.1.49, 4.2.99.8 | k141_1_123 or k141_55_126 | -
O-acetyl-L-serine sulfhydrylase | O-Acetyl-L-serine + Thiosulfate → Acetate + S-Sulfo-L-cysteine | cytosol | 2.5.1.47 | k141_1_123 | -
S-sulfo-L-cysteine sulfite lyase | 2 Reduced glutathione + S-Sulfo-L-cysteine → L-Cysteine + Oxidized glutathione + H+ + Sulfite | cytosol | - | - | -

Subsystem: Cysteine Metabolism